Lipoic acid metabolism - Streptococcus pneumoniae SPN034156 (serotype 3)
KEGG pathway spne00785
Organism: Streptococcus pneumoniae SPN034156 (serotype 3) (Prokaryotes > Bacteria > Bacilli > Streptococcus)
Genes are placed on KEGG's reference pathway by orthology. The organism may not use every step.
Class: Metabolism > Metabolism of cofactors and vitamins

[Pyruvate oxidation, pyruvate => acetyl-CoA (module M00307, complete in this genome)]
(1) Pyruvate + Thiamin diphosphate => 2-(alpha-Hydroxyethyl)thiamine diphosphate. Pyruvate + Thiamin diphosphate <=> 2-(alpha-Hydroxyethyl)thiamine diphosphate + CO2 (R00014, EC 1.2.4.1). Catalysed by pyruvate dehydrogenase E1 component subunit alpha: pdhA (SPN034156_01360); pyruvate dehydrogenase E1 component subunit beta: pdhB (SPN034156_01350).
(2) 2-(alpha-Hydroxyethyl)thiamine diphosphate + Enzyme N6-(lipoyl)lysine <=> [Dihydrolipoyllysine-residue acetyltransferase] S-acetyldihydrolipoyllysine + Thiamin diphosphate (R03270, EC 1.2.4.1). Catalysed by pyruvate dehydrogenase E1 component subunit alpha: pdhA; pyruvate dehydrogenase E1 component subunit beta: pdhB.
(3) [Dihydrolipoyllysine-residue acetyltransferase] S-acetyldihydrolipoyllysine => Acetyl-CoA + Enzyme N6-(dihydrolipoyl)lysine. Acetyl-CoA + Enzyme N6-(dihydrolipoyl)lysine <=> CoA + [Dihydrolipoyllysine-residue acetyltransferase] S-acetyldihydrolipoyllysine (R02569, EC 2.3.1.12). Catalysed by pyruvate dehydrogenase E2 component (dihydrolipoyllysine-residue acetyltransferase): acoC (SPN034156_01340).
  Alternative to steps 1-3: Pyruvate => Acetyl-CoA. Pyruvate + CoA + NAD+ <=> Acetyl-CoA + CO2 + NADH + H+ (R00209, EC 1.2.1.104). Catalysed by pyruvate dehydrogenase E1 component subunit alpha: pdhA; pyruvate dehydrogenase E1 component subunit beta: pdhB; dihydrolipoyl dehydrogenase: acoL (SPN034156_01330); pyruvate dehydrogenase E2 component (dihydrolipoyllysine-residue acetyltransferase): acoC.
(4) Enzyme N6-(dihydrolipoyl)lysine <=> Enzyme N6-(lipoyl)lysine. Enzyme N6-(dihydrolipoyl)lysine + NAD+ <=> Enzyme N6-(lipoyl)lysine + NADH + H+ (R07618, EC 1.8.1.4). Catalysed by dihydrolipoyl dehydrogenase: acoL.

[Further reactions]
  Dihydrolipoylprotein <=> Lipoylprotein. Dihydrolipoylprotein + NAD+ <=> Lipoylprotein + NADH + H+ (R03815, EC 1.8.1.4). Catalysed by dihydrolipoyl dehydrogenase: acoL.
  (R)-Lipoate => Lipoyl-AMP. ATP + (R)-Lipoate <=> Diphosphate + Lipoyl-AMP (R07770, EC 6.3.1.20). Catalysed by lipoate---protein ligase: SPN034156_01320.
  Octanoic acid => [Lipoyl-carrier protein E2]-N6-octanoyl-L-lysine. ATP + Octanoic acid + Lipoyl-carrier protein E2 <=> [Lipoyl-carrier protein E2]-N6-octanoyl-L-lysine + AMP + Diphosphate (R12429, EC 6.3.1.20). Catalysed by lipoate---protein ligase: SPN034156_01320.
  (R)-Lipoate => Lipoylprotein. ATP + (R)-Lipoate + Glycine cleavage system H <=> Lipoylprotein + AMP + Diphosphate (R12433, EC 6.3.1.20). Catalysed by lipoate---protein ligase: SPN034156_01320.
  Dihydrolipoate => Dihydrolipoyl-AMP. ATP + Dihydrolipoate <=> Dihydrolipoyl-AMP + Diphosphate (R12434). Catalysed by lipoate---protein ligase: SPN034156_01320.
  (R)-Lipoate => Enzyme N6-(lipoyl)lysine. ATP + (R)-Lipoate + Lipoyl-carrier protein E2 <=> Enzyme N6-(lipoyl)lysine + AMP + Diphosphate (R12449, EC 6.3.1.20). Catalysed by lipoate---protein ligase: SPN034156_01320.

[Modules complete in this genome]
  Pyruvate oxidation, pyruvate => acetyl-CoA (M00307)
